Threonine and Lysine Metabolism in an organism or community that the file does not name
Subsystem of SRR9222232.asm1 (Gibbons-Lab/2021_microbiome_course_data), a genome-scale metabolic model of an organism or community that the file does not name. It holds 16 reactions and 21 genes.
The model file names no subsystems; reactions are grouped by the subsystem or pathway that their identifiers have in BiGG, VMH, KEGG or MetaCyc, so a group may be only a fragment of its pathway.

1. Aminopropanol dehydrogenase reversible (APPLDHr), EC 1.1.1.75, 2.3.1.37
   Aminoacetone + H+ + NADH <-> 1-Aminopropan-2-ol + NAD+  (cytosol)
   Genes: k79_4_40

2. Aspartate kinase (ASPK), EC 2.7.2.4
   L-Aspartate + ATP <-> 4-Phospho-L-aspartate + ADP  (cytosol)
   Genes: k79_25_37 or k79_70_96

3. Aspartate-semialdehyde dehydrogenase (ASAD), EC 1.2.1.11
   L-Aspartate 4-semialdehyde + NADP+ + Phosphate <-> 4-Phospho-L-aspartate + H+ + NADPH  (cytosol)
   Genes: k79_25_38 or k79_70_97

4. L-allo-threonine dehydrogenase (ATHRDHr), EC 1.1.1.381
   L-Allo-threonine + NADP+ <-> L-2-Amino-3-oxobutanoate + H+ + NADPH  (cytosol)

5. Homoserine dehydrogenase (NADPH) (HSDy), EC 1.1.1.3
   L-Homoserine + NADP+ <-> L-Aspartate 4-semialdehyde + H+ + NADPH  (cytosol)
   Genes: k79_70_96

6. Dihydrodipicolinate synthase (DHDPS)
   L-Aspartate 4-semialdehyde + Pyruvate -> 2,3-Dihydrodipicolinate + 2 H2O + H+  (cytosol)
   Genes: k79_25_36 or k79_70_98 or k79_93_27

7. Dihydrodipicolinate reductase (NADPH) (DHDPRy), EC 1.3.1.26
   2,3-Dihydrodipicolinate + H+ + NADPH -> NADP+ + 2,3,4,5-Tetrahydrodipicolinate  (cytosol)
   Genes: k79_70_99 or k79_76_90

8. Tetrahydrodipicolinate succinylase (THDPS), EC 2.3.1.117
   H2O + Succinyl-CoA + 2,3,4,5-Tetrahydrodipicolinate -> CoA + N-Succinyl-2-L-amino-6-oxoheptanedioate  (cytosol)
   Genes: k79_70_100

9. Succinyldiaminopimelate transaminase (SDPTA), EC 2.6.1.17
   2-Oxoglutarate + N-Succinyl-LL-2,6-diaminoheptanedioate <-> L-Glutamate + N-Succinyl-2-L-amino-6-oxoheptanedioate  (cytosol)
   Genes: k79_77_2 or k79_83_20 or k79_86_110

10. Phospho-L-threonine phosphatase (periplasmic) (PTHRpp), EC 3.1.3
   H2O + L-Threonine O-3-phosphate -> Phosphate + L-Threonine  (periplasm)
   Genes: k79_121_72

11. Succinyl-diaminopimelate desuccinylase (SDPDS), EC 3.5.1.18
   H2O + N-Succinyl-LL-2,6-diaminoheptanedioate -> LL-2,6-Diaminoheptanedioate + Succinate  (cytosol)

12. Diaminopimelate epimerase (DAPE), EC 5.1.1.7
   LL-2,6-Diaminoheptanedioate <-> Meso-2,6-Diaminoheptanedioate  (cytosol)
   Genes: k79_32_14

13. Diaminopimelate decarboxylase (DAPDC), EC 4.1.1.20
   Meso-2,6-Diaminoheptanedioate + H+ -> CO2 + L-Lysine  (cytosol)
   Genes: k79_70_95

14. Lysine decarboxylase (LYSDC), EC 4.1.1.18
   H+ + L-Lysine -> 1,5-Diaminopentane + CO2  (cytosol)
   Genes: k79_124_68

15. Threonine aldolase (THRA), EC 4.1.2.48, 4.1.2.5
   L-Threonine -> Acetaldehyde + Glycine  (cytosol)
   Genes: k79_120_14 or k79_18_14 or k79_56_27

16. L-allo-Threonine Aldolase (THRA2)
   L-Allo-threonine -> Acetaldehyde + Glycine  (cytosol)
   Genes: k79_18_14 or k79_56_27